One subsystem of EMBL GEMs Corynebacterium phoceense MC1, a genome-scale metabolic model of Corynebacterium phoceense MC1: 22 reactions and 9 genes.
The model file names no subsystems; reactions are grouped by the subsystem or pathway that their identifiers have in BiGG, VMH, KEGG or MetaCyc, so a group may be only a fragment of its pathway.

- Arsenate + 2 Reduced glutathione => Arsenite + Oxidized glutathione + H2O in the cytosol. Arsenate reductase (EC 1.20.4.1), no gene assigned.
- Co2+ [cytosol] + H+ [periplasm] => H+ [cytosol] + Co2+ [periplasm]. Cobalt (Co+2) transport out via proton antiport (periplasm), encoded by BN9444_RS06740.
- ATP [cytosol] + H2O [cytosol] + Magnesium [periplasm] => ADP [cytosol] + H+ [cytosol] + Magnesium [cytosol] + Phosphate [cytosol]. Magnesium (Mg+2) ABC transporter (ubtake, periplasm) (EC 3.6.3.2), encoded by mgtE.
- Mn2+ [cytosol] + H+ [periplasm] => H+ [cytosol] + Mn2+ [periplasm]. Manganese (Mn+2) transport out via proton antiport (periplasm), encoded by BN9444_RS06740.
- Ammonium [periplasm] <=> Ammonium [cytosol]. Ammonia reversible transport (periplasm), spontaneous (no gene).
- Nitric oxide [periplasm] <=> Nitric oxide [cytosol]. NO transport (diffusion), spontaneous (no gene).
- O2 [periplasm] <=> O2 [cytosol]. O2 transport via diffusion (periplasm), spontaneous (no gene).
- ATP [cytosol] + H2O [cytosol] + Salmochelin-S4-Fe-III [periplasm] => ADP [cytosol] + H+ [cytosol] + Phosphate [cytosol] + Salmochelin-S4-Fe-III [cytosol]. Salmochelin S4 Fe III transport via ABC system periplasm, no gene assigned.
- Reduced FMN + 2 Salmochelin-S4-Fe-III => 2 Fe2+ + FMN + 2 H+ + 2 Salmochelin-S4 in the cytosol. Salmochelin S4 Fe III reduction Fe III unloading, no gene assigned.
- Fe2+ [cytosol] + H+ [periplasm] => H+ [cytosol] + Fe2+ [periplasm]. Iron (Fe+2) transport out via proton antiport (periplasm), encoded by BN9444_RS06740.
- ATP [cytosol] + H2O [cytosol] + Fe2+ [periplasm] => ADP [cytosol] + Fe2+ [cytosol] + H+ [cytosol] + Phosphate [cytosol]. Iron (II) transport via ABC system (periplasm), encoded by BN9444_RS08805 or obgE.
- Fe2+ [periplasm] + H+ [periplasm] => Fe2+ [cytosol] + H+ [cytosol]. Iron (II) transport in via proton symport (periplasm), encoded by BN9444_RS07500.
- 4 Fe2+ + 4 H+ + O2 => 4 Fe3+ + 2 H2O in the periplasm. Ferroxidase (EC 1.16.3.1), encoded by BN9444_RS05725.
- H+ [periplasm] + Salmochelin-S4 [periplasm] => H+ [cytosol] + Salmochelin-S4 [extracellular space]. Salmochelin S4 transport secretion periplasm, no gene assigned.
- H+ [periplasm] + Potassium [periplasm] => H+ [cytosol] + Potassium [cytosol]. Potassium transport in via proton symport (periplasm), encoded by BN9444_RS04560.
- Potassium [cytosol] + H+ [periplasm] => H+ [cytosol] + Potassium [periplasm]. Potassium transport out via proton antiport (periplasm), encoded by BN9444_RS01085.
- Nickel [cytosol] + H+ [periplasm] => H+ [cytosol] + Nickel [periplasm]. Nickle (Ni+2) transport out via proton antiport (periplasm), encoded by BN9444_RS06740.
- Nickel [periplasm] => Nickel [cytosol]. Nickel (+2) transport in via permease (no H+), no gene assigned.
- H+ [periplasm] + Nitrite [periplasm] <=> H+ [cytosol] + Nitrite [cytosol]. Nitrite transport in via proton symport, reversible (periplasm), encoded by BN9444_RS07145.
- Nitrite [cytosol] + Nitrate [periplasm] => Nitrate [cytosol] + Nitrite [periplasm]. Nitrate transport in via nitrite antiport (periplasm), encoded by BN9444_RS07145.
- Zinc [cytosol] + H+ [periplasm] => H+ [cytosol] + Zinc [periplasm]. Zinc (Zn+2) transport out via proton antiport (periplasm), encoded by BN9444_RS06740.
- Zinc [periplasm] => Zinc [cytosol]. Zinc transport in via permease (no H+), no gene assigned.

Genes: BN9444_RS06740, BN9444_RS08805, obgE, BN9444_RS07500, BN9444_RS05725, BN9444_RS04560, BN9444_RS01085, mgtE, BN9444_RS07145

Subsystem: Inorganic Ion Transport and Metabolism